Nicotinate and nicotinamide metabolism in an organism or community that the file does not name
Subsystem of Mpul_smetana (saranicolesousa/S4WC), a genome-scale metabolic model of an organism or community that the file does not name. It holds 13 reactions and 10 genes.
The model file names no subsystems; reactions are grouped by the subsystem or pathway that their identifiers have in BiGG, VMH, KEGG or MetaCyc, so a group may be only a fragment of its pathway.

- phosphate + N-ribosylnicotinamide <=> H+ + nicotinamide + alpha-D-ribose 1-phosphate(2-) in the cytosol. N-Ribosylnicotinamide:orthophosphate ribosyltransferase (2.4.2.1), encoded by QBM86615.1.
- H2O + nicotinamide => ammonium + nicotinate in the cytosol. Nicotinamide amidohydrolase (3.5.1.19), encoded by QBM87408.1.
- H+ + nicotinate + alpha-D-ribose 1-phosphate(2-) <=> D-ribosylnicotinate + phosphate in the cytosol. Nicotinate D-ribonucleoside:orthophosphate ribosyltransferase (2.4.2.1), encoded by QBM86615.1.
- ATP(4-) + D-ribosylnicotinate => ADP(3-) + H+ + nicotinate D-ribonucleotide(2-) in the cytosol. ATP:D-ribosylnicotinate 5-phosphotransferase (2.7.1.173), encoded by QBM90706.1.
- nicotinate D-ribonucleotide(2-) + diphosphate(3-) + CO2 <=> quinolinate(2-) + 5-O-phosphonato-alpha-D-ribofuranosyl diphosphate(5-) + 2 H+ in the cytosol. Nicotinate-nucleotide:pyrophosphate phosphoribosyltransferase (carboxylating) (EC 2.4.2.19), encoded by QBM86880.1.
- ATP(4-) + H2O + nicotinate + 5-O-phosphonato-alpha-D-ribofuranosyl diphosphate(5-) => ADP(3-) + nicotinate D-ribonucleotide(2-) + phosphate + diphosphate(3-) in the cytosol. 5-phospho-D-ribose 1-diphosphate:nicotinate ligase (ADP. diphosphate-forming) (6.3.4.21), encoded by QBM88010.1.
- ATP(4-) + H+ + nicotinate D-ribonucleotide(2-) => deamido-NAD(2-) + diphosphate(3-) in the cytosol. ATP:nicotinamide-nucleotide adenylyltransferase (2.7.7.1|2.7.7.18), encoded by QBM87002.1.
- ATP(4-) + deamido-NAD(2-) + L-glutamine zwitterion + H2O => AMP(2-) + L-glutamate + H+ + NAD(1-) + diphosphate(3-) in the cytosol. Deamido-NAD+:L-glutamine amido-ligase (AMP-forming) (6.3.5.1), encoded by QBM87889.1.
- ATP(4-) + NAD(1-) => ADP(3-) + H+ + NADP(3-) in the cytosol. ATP:NAD+ 2'-phosphotransferase (2.7.1.23), encoded by QBM87405.1.
- H2O + nicotinate D-ribonucleotide(2-) => D-ribosylnicotinate + phosphate in the cytosol. nicotinamide ribonucleotide phosphohydrolase (3.1.3.5), encoded by QBM86893.1.
- H2O + D-ribosylnicotinate <=> H+ + nicotinate + D-ribose in the cytosol. nicotinate D-ribonucleoside ribohydrolase (3.2.2.3), encoded by QBM89424.1.
- ATP(4-) + N-ribosylnicotinamide => ADP(3-) + H+ + NMN(-) in the cytosol. ATP:N-ribosylnicotinamide 5'-phosphotransferase (2.7.1.22), encoded by QBM90706.1.
- ATP(4-) + H+ + NMN(-) => NAD(1-) + diphosphate(3-) in the cytosol. ATP:nicotinamide-nucleotide adenylyltransferase (2.7.7.1|2.7.7.18), encoded by QBM87002.1.